GCA_036503815.1 (dienerlab/2026_strain_course): 5'-deoxyadenosine degradation II
Organism: an organism or community that the file does not name
7 reactions and 2 genes.

- H2O + S-Adenosyl-homocysteine ⇌ Adenine + S-Ribosylhomocysteine in the cytosol. S-Adenosyl-L-homocysteine homocysteinylribohydrolase (EC 3.2.2.9), encoded by AP027764_1_3657.
- H2O + 5-Methylthioadenosine ⇌ Adenine + 5-Methylthio-D-ribose in the cytosol. Methylthioadenosine methylthioribohydrolase (EC 3.2.2.9), encoded by AP027764_1_3657.
- H2O + 5'-Deoxyadenosine ⇌ Adenine + 5'-deoxyribose in the cytosol. 5'-deoxyadenosine nuclosidase (EC 3.2.2.9), encoded by AP027764_1_3657.
- H2O + 5'-Deoxyadenosine ⇌ Adenine + 5-Deoxy-D-ribose in the cytosol. 5'-deoxyadenosine nuclosidase (EC 3.2.2.9), encoded by AP027764_1_3657.
- methylthioribose-1-phosphate ⇌ methylthioribulose-1-phosphate in the cytosol. 5-Methylthio-5-deoxy-D-ribose-1-phosphate ketol-isomerase (EC 5.3.1.23), no gene assigned.
- 5-Deoxyribose-1-phosphate ⇌ 5-deoxy-D-ribulose-1-phosphate-c0 in the cytosol. S-methyl-5-thioribose-1-phosphate isomerase (EC 5.3.1.23), no gene assigned.
- 5-deoxy-D-ribulose-1-phosphate-c0 ⇌ Acetaldehyde + Glycerone-phosphate in the cytosol. 5-deoxyribulose-1-phosphate aldolase (EC 4.1.2.62), encoded by AP027764_1_987.

Genes: AP027764_1_3657, AP027764_1_987